KBase model GCF_001050475.1: Folate biosynthesis
Organism: Companilactobacillus ginsenosidimutans
13 reactions and 6 genes.
The model file names no subsystems; reactions are grouped by the subsystem or pathway that their identifiers have in BiGG, VMH, KEGG or MetaCyc, so a group may be only a fragment of its pathway.

- L-Glutamine + Chorismate <-> L-Glutamate + ADC in the cytosol. chorismate:L-glutamine aminotransferase (EC 2.6.1.85), encoded by ABM34_RS10980.
- ATP + L-Glutamate + Dihydropteroate -> ADP + Phosphate + H+ + Dihydrofolate in the cytosol. 7,8-dihydropteroate:L-glutamate ligase (ADP-forming) (EC 6.3.2.12, 6.3.2.17), encoded by ABM34_RS01755 and ABM34_RS08280.
- ATP + L-Glutamate + Tetrahydrofolate -> ADP + Phosphate + H+ + THF-L-glutamate in the cytosol. Tetrahydrofolate:L-glutamate gamma-ligase (ADP-forming) (EC 6.3.2.17), encoded by ABM34_RS01755 and ABM34_RS08280.
- ADC -> Pyruvate + H+ + ABEE in the cytosol. 4-amino-4-deoxychorismate pyruvate-lyase (EC 4.1.3.38), no gene assigned.
- ABEE + 2-Amino-4-hydroxy-6-hydroxymethyl-7-8-dihydropteridinediphosphate -> PPi + H+ + Dihydropteroate in the cytosol. 2-amino-4-hydroxy-6-hydroxymethyl-7,8-dihydropteridine-diphosphate:4-aminobenzoate 2-amino-4-hydroxydihydropteridine-6-methenyltransferase (EC 2.5.1.15), encoded by ABM34_RS08270.
- ABEE + 6-hydroxymethyl dihydropterin <-> H2O + Dihydropteroate in the cytosol. 2-amino-4-hydroxy-6-hydroxymethyl-7,8-dihydropteridine:4-aminobenzoate 2-amino-4-hydroxydihydropteridine-6-methenyltransferase (EC 2.5.1.15), encoded by ABM34_RS08270.
- H2O + GTP -> Formamidopyrimidine nucleoside triphosphate in the cytosol. GTP 8,9-hydrolase (EC 3.5.4.16), encoded by ABM34_RS08285.
- H2O + Formamidopyrimidine nucleoside triphosphate <-> Formate + H+ + 2,5-Diaminopyrimidine nucleoside triphosphate in the cytosol. formamidopyrimidine nucleoside triphosphate amidohydrolase (EC 3.5.4.16), encoded by ABM34_RS08285.
- 2,5-Diaminopyrimidine nucleoside triphosphate <-> 2,5-Diamino-6-(5'-triphosphoryl-3',4'-trihydroxy-2'-oxopentyl)- amino-4-oxopyrimidine in the cytosol. 2,5-Diaminopyrimidine nucleoside triphosphate mutase (EC 3.5.4.16), encoded by ABM34_RS08285.
- 2,5-Diamino-6-(5'-triphosphoryl-3',4'-trihydroxy-2'-oxopentyl)- amino-4-oxopyrimidine -> H2O + 7,8-Dihydroneopterin 3'-triphosphate in the cytosol. 2-Amino-4-hydroxy-6-(erythro-1,2,3-trihydroxypropyl) dihydropteridine triphosphate hydrolase (EC 3.5.4.16), encoded by ABM34_RS08285.
- 3 H2O + 7,8-Dihydroneopterin 3'-triphosphate -> 3 Phosphate + 3 H+ + Dihydroneopterin in the cytosol. 2-Amino-4-hydroxy-6-(erythro-1,2,3-trihydroxypropyl) dihydropteridine triphosphate phosphohydrolase (alkaline optimum) (EC 3.1.3.1), no gene assigned.
- Dihydroneopterin -> Glycolaldehyde + 6-hydroxymethyl dihydropterin in the cytosol. 2-amino-4-hydroxy-6-(D-erythro-1,2,3-trihydroxypropyl)-7,8-dihydropteridine glycolaldehyde-lyase (EC 4.1.2.25), no gene assigned.
- ATP + 6-hydroxymethyl dihydropterin <-> AMP + H+ + 2-Amino-4-hydroxy-6-hydroxymethyl-7-8-dihydropteridinediphosphate in the cytosol. ATP:2-amino-4-hydroxy-6-hydroxymethyl-7,8-dihydropteridine 6'-pyrophosphotransferase (EC 2.7.6.3), encoded by ABM34_RS08290.